One subsystem of 679190.3 (emmamglass/bacterialvaginosis_interactions), a genome-scale metabolic model of Hoylesella buccalis ATCC 35310: 3 reactions and 2 genes.
The model file names no subsystems; reactions are grouped by the subsystem or pathway that their identifiers have in BiGG, VMH, KEGG or MetaCyc, so a group may be only a fragment of its pathway.
Gene identifiers with a prefix, such as pcre:NCTC12858_00622, appear to be sequence matches in KEGG and can belong to other species.

reaction | equation | compartment | EC | gene rule | PMID
octanoyl-[acp]:protein N6-octanoyltransferase | Apoprotein + Octanoyl-ACP <=> Protein N6-(octanoyl)lysine + H+ + ACP | cytosol | 2.3.1.181 | pcre:NCTC12858_00622 | -
ATP:lipoate adenylyltransferase | (R)-Lipoic acid + ATP => PPi + Lipoyl-AMP | cytosol | 2.7.7.63 | peo:AS203_07170 | -
rxn07585 | Lipoyl-AMP + Apoprotein <=> AMP + 2 H+ + Protein N6-(lipoyl)lysine | cytosol | 2.7.7.63 | peo:AS203_07170 | -

Genes: pcre:NCTC12858_00622, peo:AS203_07170

Subsystem: Lipoic acid metabolism